One subsystem of AGORA2 Streptococcus agalactiae GB00679, a genome-scale metabolic model of Streptococcus agalactiae GB00679, version 2.01: 3 reactions and 5 genes.

reaction | equation | compartment | EC | gene rule | PMID
geranial:NAD+ oxidoreductase | Water + Nicotinamide adenine dinucleotide + trans-Citral ⇌ Geranic acid + 2 proton + Nicotinamide adenine dinucleotide - reduced | cytosol | - | WP_000542446.1 or SAG0339_RS114280 | -
3-hydroxy-5-methylhex-4-enoyl-CoA:NAD+ oxidoreductase | 3-Hydroxy-5-methylhex-4-enoyl-CoA + Nicotinamide adenine dinucleotide ⇌ 5-Methyl-3-oxo-4-hexenoyl-CoA + proton + Nicotinamide adenine dinucleotide - reduced | cytosol | - | SAG0339_RS119360 | -
3-hydroxy-3-(4-methylpent-3-en-1-yl)glutaryl-CoA acetate-lyase | 3-Hydroxy-3-(4-methylpent-3-en-1-yl)glutaryl-CoA ⇌ 7-Methyl-3-oxo-6-octenoyl-CoA + Acetate | cytosol | - | SAG0339_RS112965 or WP_000654092.1 | -

Subsystem: Geraniol degradation